One subsystem of Path2Models BMID000000140215, a genome-scale metabolic model of Streptococcus equi subsp. equi (strain 4047): 2 reactions and 2 genes.
The model assigns no subsystems; reactions are grouped by the KEGG pathway of their KEGG reaction, so a group may be only a fragment of its pathway. Arrows are two-way because the pipeline did not curate directions.

1. acetaldehyde:NAD+ oxidoreductase (CoA-acetylating), EC 1.2.1.10
   H(+) + NADH(2-) + acetyl-CoA(4-) <=> CoA + acetaldehyde + NAD(+)  (intracellular)
   Genes: SEQ_0044
   KEGG R00228

2. 2-phenylacetamide amidohydrolase, EC 3.5.1.4
   H(+) + H2O + 2-phenylacetamide <=> H(+) + NH4(+) + phenylacetate  (intracellular)
   Genes: SEQ_1347
   KEGG R02540

Genes: SEQ_0044, SEQ_1347

Subsystem: Phenylalanine metabolism